PROTEIN ASSEMBLY in an organism or community that the file does not name
Subsystem of reduced_model_S41 (LewisLabUCSD/iCHO3K), a genome-scale metabolic model of an organism or community that the file does not name. It holds 6 reactions and 19 genes.

1. Apo-Ai Protein Assembly
   17 l-argininium(1+) + 16 l-aspartate(1-) + 801 atp c10h12n5o13p3 + 5 l-asparagine + 1068 h2o + 19 l-glutamine + 30 l-glutamate(1-) + 23 l-alanine + 10 l-proline + 4 l-methionine + 6 l-histidine + 16 l-serine + 11 glycine + 12 l-threonine + 41 l-leucine + 22 l-lysinium(1+) + 8 l-phenylalanine + 5 l-tryptophan + 7 l-tyrosine + 15 l-valine => 801 phosphate + 801 adp c10h12n5o10p2 + apoa1  (cytosol)
   Genes: Bmp1 or Apoa1

2. Acp Protein Assembly
   3 l-alanine + 3 glycine + l-asparagine + 348 h2o + 13 l-aspartate(1-) + 9 l-glutamate(1-) + l-argininium(1+) + 5 l-proline + 348 atp c10h12n5o13p3 + 3 l-glutamine + 3 l-serine + l-threonine + l-cysteine + 5 l-methionine + 3 l-phenylalanine + 4 l-tyrosine + 8 l-isoleucine + 10 l-leucine + 7 l-lysinium(1+) + 6 l-valine + l-histidine => 261 adp c10h12n5o10p2 + 261 phosphate + 87 amp c10h12n5o7p + 87 diphosphate + mitoapo-acp  (mitochondrion)
   Genes: Ndufab1

3. T9 Protein Assembly
   27 l-argininium(1+) + 45 l-aspartate(1-) + 2792 atp c10h12n5o13p3 + 34 l-asparagine + 2792 h2o + 17 l-glutamine + 42 l-glutamate(1-) + 61 l-alanine + 32 l-proline + 10 l-methionine + 19 l-histidine + 41 l-serine + 52 glycine + 30 l-threonine + 40 l-cysteine + 15 l-isoleucine + 65 l-leucine + 58 l-lysinium(1+) + 28 l-phenylalanine + 8 l-tryptophan + 26 l-tyrosine + 48 l-valine => 698 amp c10h12n5o7p + 698 diphosphate + 2094 phosphate + 2094 adp c10h12n5o10p2 + apotransferin  (cytosol)
   Genes: Tfrc

4. Glycogenin Protein Assembly
   12 l-argininium(1+) + 26 l-aspartate(1-) + 1400 atp c10h12n5o13p3 + 12 l-asparagine + 1400 h2o + 14 l-glutamine + 15 l-glutamate(1-) + 22 l-alanine + 15 l-proline + 8 l-methionine + 9 l-histidine + 31 l-serine + 18 glycine + 25 l-threonine + 6 l-cysteine + 12 l-isoleucine + 39 l-leucine + 18 l-lysinium(1+) + 20 l-phenylalanine + 7 l-tryptophan + 13 l-tyrosine + 28 l-valine => 350 amp c10h12n5o7p + 350 diphosphate + 1050 phosphate + 1050 adp c10h12n5o10p2 + primed glycogenin (glycogenin-8[1,4-glc])  (cytosol)
   Genes: Gyg1

5. Lipid droplet formation
   0.0024 1-alkyl 2-acylglycerol 3-phosphocholine + 0.005 chsterol c + 0.19 Diacylglycerol + 0.0014 lysophosphatidylethanolamine + 0.0016 1-phosphatidyl-1d-myo-inositol(1-) + 0.0092 phosphatidylcholine + 0.0034 phosphatidylethanolamine + 0.0002 phosphatidylserine + 0.0004 sphingomyelin betaine + 0.34 cholesterol ester + 0.44 triacylglycerol-ld-pool + 0.0006 lysophosphatidylcholine + 0.005 r total 2 position + 0.0008 1-alkenyl 2-acylglycerol 3-phosphoethanolamine plasmalogen => lipid-droplet  (cytosol)
   Genes: Plin3 or Fitm1 or Plin2 or Plin4 or Plin1 or Bscl2 or Cidea or Fitm2

6. Lipid droplet degradation
   lipid-droplet => 0.0024 1-alkyl 2-acylglycerol 3-phosphocholine + 0.005 chsterol c + 0.19 Diacylglycerol + 0.0014 lysophosphatidylethanolamine + 0.0016 1-phosphatidyl-1d-myo-inositol(1-) + 0.0092 phosphatidylcholine + 0.0034 phosphatidylethanolamine + 0.0002 phosphatidylserine + 0.0004 sphingomyelin betaine + 0.34 cholesterol ester + 0.44 triacylglycerol-ld-pool + 0.0006 lysophosphatidylcholine + 0.005 r total 2 position + 0.0008 1-alkenyl 2-acylglycerol 3-phosphoethanolamine plasmalogen  (cytosol)
   Genes: Prkaca or Prkacb or Fabp4 or Ppp1ca or Ppp1cc or Ppp1cb